protein N-glycosylation (bacterial) in Lachnospiraceae bacterium
Subsystem of Generated by homology with MetaCyc database (JunGeng/Microbiota-D3), a genome-scale metabolic model of Lachnospiraceae bacterium. It holds 3 reactions and 4 genes.

1. N-acetylgalactosamine-N,N'-diacetylbacillosaminyl-diphospho-undecaprenol 4-alpha-N-acetylgalactosaminyltransferase, EC 2.4.1.291
   N-acetyl-D-galactosaminyl-alpha-(1rarr3)-N,N'-diacetyl-alpha-D-bacillosaminyl-diphospho-tri-trans,hepta-cis-undecaprenol + UDP-N-acetyl-alpha-D-galactosamine → N-acetyl-D-galactosaminyl-alpha-(1rarr4)-N-acetyl-D-galactosaminyl-alpha-(1rarr3)-N,N'-diacetyl-alpha-D-bacillosaminyl-diphospho-tritrans,heptacis-undecaprenol + H+ + UDP  (system)
   Genes: WP_009255510.1
   Evidence: PMID 16186480
   Rhea 34544

2. GalNAc-alpha-(1rarr4)-GalNAc-alpha-(1rarr3)-diNAcBac-PP-undecaprenol alpha-1,4-N-acetyl-D-galactosaminyltransferase, EC 2.4.1.292
   N-acetyl-D-galactosaminyl-alpha-(1rarr4)-N-acetyl-D-galactosaminyl-alpha-(1rarr3)-N,N'-diacetyl-alpha-D-bacillosaminyl-diphospho-tritrans,heptacis-undecaprenol + 3 UDP-N-acetyl-alpha-D-galactosamine → (N-acetylgalactosaminyl)5-N,N'-diacetylbacillosaminyl-diphospho-tri-trans,hepta-cis-undecaprenol + 3 H+ + 3 UDP  (system)
   Genes: WP_084494602.1 or WP_147747230.1
   Evidence: PMID 19159314, 16186480, 21606362
   Rhea 34520

3. N,N'-diacetylbacilliosaminyl-1-phosphate transferase, EC 2.7.8.36
   UDP-N,N'-diacetylbacillosamine + tri-trans,hepta-cis-undecaprenyl phosphate → N,N'-diacetyl-alpha-D-bacillosaminyl-diphospho-tri-trans,hepta-cis-undecaprenol + UMP  (system)
   Genes: WP_009251381.1
   Evidence: PMID 16618123
   Rhea 34516

Genes: WP_084494602.1, WP_147747230.1, WP_009255510.1, WP_009251381.1